Lipopolysaccharide Biosynthesis / Recycling in Escherichia coli str. K-12 substr. MG1655
Subsystem of eco_living2 (igem2016-uoft-drylab/gol_FBA), a genome-scale metabolic model of Escherichia coli str. K-12 substr. MG1655. It holds 71 reactions and 56 genes.

- Undecaprenyl-diphospho N-acetylglucosamine-N-acetylmannosaminuronate-N-acetamido-4,6-dideoxy-D-galactose [cytoplasm] → Undecaprenyl-diphospho N-acetylglucosamine-N-acetylmannosaminuronate-N-acetamido-4,6-dideoxy-D-galactose [periplasm]. enterobacterial common antigen transferase (flippase, cytoplasm to periplasm), encoded by wzxE [b3792].
- 2 Undecaprenyl-diphospho N-acetylglucosamine-N-acetylmannosaminuronate-N-acetamido-4,6-dideoxy-D-galactose → Undecaprenyl diphosphate + (enterobacterial common antigen)x2 undecaprenyl-diphosphate + H+ in the periplasm. enterobacterial common antigen polymerase (periplasm), encoded by wzyE [b3793] and wzzE [b3785].
- (enterobacterial common antigen)x2 undecaprenyl-diphosphate + Undecaprenyl-diphospho N-acetylglucosamine-N-acetylmannosaminuronate-N-acetamido-4,6-dideoxy-D-galactose → Undecaprenyl diphosphate + (enterobacterial common antigen)x3 undecaprenyl-diphosphate + H+ in the periplasm. enterobacterial common antigen polymerase (periplasm), encoded by wzyE [b3793] and wzzE [b3785].
- (enterobacterial common antigen)x3 undecaprenyl-diphosphate + Undecaprenyl-diphospho N-acetylglucosamine-N-acetylmannosaminuronate-N-acetamido-4,6-dideoxy-D-galactose → Undecaprenyl diphosphate + (enterobacterial common antigen)x4 undecaprenyl-diphosphate + H+ in the periplasm. enterobacterial common antigen polymerase (periplasm), encoded by wzyE [b3793] and wzzE [b3785].
- core oligosaccharide lipid A + (enterobacterial common antigen)x4 undecaprenyl-diphosphate → (enterobacterial common antigen)x4 core oligosaccharide lipid A + Undecaprenyl diphosphate + H+ in the periplasm. enterobacterial common antigen (x4) O-antigen ligase (periplasm), encoded by waaL [b3622].
- (enterobacterial common antigen)x4 core oligosaccharide lipid A [periplasm] + H2O [cytoplasm] + ATP [cytoplasm] → H+ [cytoplasm] + (enterobacterial common antigen)x4 core oligosaccharide lipid A [extracellular] + ADP [cytoplasm] + Phosphate [cytoplasm]. enterobacterial common antigen (x4) core oligosaccharide lipid A transport via ABC system (periplasm to extracellular), encoded by lptA [b3200] and lptB [b3201] and lptC [b3199] and lptF [b4261] and lptG [b4262].
- Undecaprenyl diphosphate + core oligosaccharide lipid A → core oligosaccharide lipid A diphosphate + Undecaprenyl phosphate in the periplasm. Lipid A core kinase (periplasm), encoded by lpxT [b2174].
- core oligosaccharide lipid A diphosphate [periplasm] + H2O [cytoplasm] + ATP [cytoplasm] → H+ [cytoplasm] + ADP [cytoplasm] + core oligosaccharide lipid A diphosphate [extracellular] + Phosphate [cytoplasm]. core oligosaccharide lipid A diphosphate transport via ABC system (periplasm to extracellular), encoded by lptA [b3200] and lptB [b3201] and lptC [b3199] and lptF [b4261] and lptG [b4262].
- Undecaprenyl phosphate [periplasm] → Undecaprenyl phosphate [cytoplasm]. undecaprenyl phosphate transport (cytoplasm to periplasm), no gene assigned.
- Undecaprenyl phosphate + uridine 5''-diphospho-{beta}-4-deoxy-4-formamido-L-arabinose → undecaprenyl phosphate-4-amino-4-formyl-L-arabinose + UDP in the cytoplasm. undecaprenyl phosphate-L-Ara4FN transferase, encoded by arnC [b2254].
- undecaprenyl phosphate-4-amino-4-formyl-L-arabinose + H2O → Formate + undecaprenyl phosphate-4-amino-4-deoxy-L-arabinose in the cytoplasm. undecaprenyl phosphate-L-Ara4FN formylase, encoded by arnD [b2256].
- undecaprenyl phosphate-4-amino-4-deoxy-L-arabinose [cytoplasm] → undecaprenyl phosphate-4-amino-4-deoxy-L-arabinose [periplasm]. transport (cytoplasm to periplasm), encoded by arnE [b4544] and arnF [b2258].
- undecaprenyl phosphate-4-amino-4-deoxy-L-arabinose + core oligosaccharide lipid A → 4-Amino-4-deoxy-L-arabinose modified core oligosaccharide lipid A + Undecaprenyl phosphate in the periplasm. 4-amino-4-deoxy-L-arabinotransferase (LPS lipid A modification, periplasmic face of membrane)), encoded by arnT [b2257].
- 4-Amino-4-deoxy-L-arabinose modified core oligosaccharide lipid A [periplasm] + H2O [cytoplasm] + ATP [cytoplasm] → H+ [cytoplasm] + 4-Amino-4-deoxy-L-arabinose modified core oligosaccharide lipid A [extracellular] + ADP [cytoplasm] + Phosphate [cytoplasm]. arabinose modified core oligosaccharide lipid A transport via ABC system (periplasm to extracellular), encoded by lptA [b3200] and lptB [b3201] and lptC [b3199] and lptF [b4261] and lptG [b4262].
- KDO(2)-lipid IV(A) [periplasm] + H2O [cytoplasm] + ATP [cytoplasm] → H+ [cytoplasm] + ADP [cytoplasm] + Phosphate [cytoplasm] + KDO(2)-lipid IV(A) [extracellular]. KDO(2)-lipid IV A transport via ABC system (periplasm to extracellular), encoded by lptA [b3200] and lptB [b3201] and lptC [b3199] and lptF [b4261] and lptG [b4262].
- Phosphoenolpyruvate + D-Arabinose 5-phosphate + H2O → 3-Deoxy-D-manno-octulosonate 8-phosphate + Phosphate in the cytoplasm. 3-deoxy -D-manno-octulosonic -acid 8-phosphate synthase (EC 4.1.2.16), encoded by kdsA [b1215].
- 3-Deoxy-D-manno-octulosonate 8-phosphate + H2O → 3-Deoxy-D-manno-2-octulosonate + Phosphate in the cytoplasm. 3-deoxy-manno-octulosonate-8-phosphatase (EC 3.1.3.45), encoded by kdsC [b3198].
- 3-Deoxy-D-manno-2-octulosonate + CTP → CMP-3-deoxy-D-manno-octulosonate + Diphosphate in the cytoplasm. 3-deoxy-manno-octulosonate cytidylyltransferase (EC 2.7.7.38), encoded by kdsB [b0918].
- 2,3,2'3'-Tetrakis(beta-hydroxymyristoyl)-D-glucosaminyl-1,6-beta-D-glucosamine 1,4'-bisphosphate + CMP-3-deoxy-D-manno-octulosonate → CMP + H+ + KDO-lipid IV(A) in the cytoplasm. 3-deoxy-D-manno-octulosonic acid transferase (EC 2.4.99.12), encoded by waaA [b3633].
- KDO-lipid IV(A) + CMP-3-deoxy-D-manno-octulosonate → H+ + CMP + KDO(2)-lipid IV(A) in the cytoplasm. 3-deoxy-D-manno-octulosonic acid transferase (EC 2.4.99.13), encoded by waaA [b3633].
- Dodecanoyl-ACP (n-C12:0ACP) + KDO(2)-lipid IV(A) → acyl carrier protein + KDO(2)-lipid IV(A) with laurate in the cytoplasm. Endotoxin Synthesis (lauroyl transferase) (EC 2.3.1.241), encoded by lpxL [b1054].
- (R)-3-Hydroxytetradecanoyl-[acyl-carrier protein] + UDP-N-acetyl-D-glucosamine ⇌ acyl carrier protein + UDP-3-O-(3-hydroxytetradecanoyl)-N-acetylglucosamine in the cytoplasm. UDP-N-acetylglucosamine acyltransferase (EC 2.3.1.129), encoded by acpP [b1094] and lpxA [b0181].
- UDP-3-O-(3-hydroxytetradecanoyl)-N-acetylglucosamine + H2O → Acetate + UDP-3-O-(3-hydroxytetradecanoyl)-D-glucosamine in the cytoplasm. UDP-3-O-acetylglucosamine deacetylase (EC 3.5.1.108), encoded by lpxC [b0096].
- (R)-3-Hydroxytetradecanoyl-[acyl-carrier protein] + UDP-3-O-(3-hydroxytetradecanoyl)-D-glucosamine → acyl carrier protein + UDP-2,3-bis(3-hydroxytetradecanoyl)glucosamine + H+ in the cytoplasm. UDP-3-O-(3-hydroxymyristoyl)glucosamine acyltransferase (EC 2.3.1.191), encoded by lpxD [b0179].
- 2,3-Bis(3-hydroxytetradecanoyl)-beta-D-glucosaminyl 1-phosphate + UDP-2,3-bis(3-hydroxytetradecanoyl)glucosamine → H+ + UDP + Lipid A Disaccharide in the cytoplasm. Lipid A disaccaride synthase (EC 2.4.1.182), encoded by lpxB [b0182].
- ATP + Lipid A Disaccharide → ADP + H+ + 2,3,2'3'-Tetrakis(beta-hydroxymyristoyl)-D-glucosaminyl-1,6-beta-D-glucosamine 1,4'-bisphosphate in the cytoplasm. Tetraacyldisaccharide 4'kinase (EC 2.7.1.130), encoded by lpxK [b0915].
- UDP-2,3-bis(3-hydroxytetradecanoyl)glucosamine + H2O → 2 H+ + 2,3-Bis(3-hydroxytetradecanoyl)-beta-D-glucosaminyl 1-phosphate + UMP in the cytoplasm. UDP-sugar hydrolase (EC 3.6.1.54), encoded by lpxH [b0524].
- Myristoyl-ACP (n-C14:0ACP) + KDO(2)-lipid IV(A) with laurate → KDO(2)-lipid (A) + acyl carrier protein in the cytoplasm. Endotoxin Synthesis (myristoyl transferase) (EC 2.3.1.243), encoded by lpxM [b1855].
- KDO(2)-lipid (A) + ADP-L-glycero-D-manno-heptose → heptosyl-kdo2-lipidA + H+ + ADP in the cytoplasm. heptosyltransferase I (LPS core synthesis) (EC 2.4), encoded by waaC [b3621].
- heptosyl-kdo2-lipidA + ADP-L-glycero-D-manno-heptose → heptosyl-heptosyl-kdo2-lipidA + ADP + H+ in the cytoplasm. heptosyltransferase II (LPS core synthesis) (EC 2), encoded by waaF [b3620].
- heptosyl-heptosyl-kdo2-lipidA + ATP → ADP + phospho-heptosyl-heptosyl-kdo2-lipidA + H+ in the cytoplasm. LPS heptose kinase I (LPS core synthesis), encoded by waaP [b3630].
- phospho-heptosyl-heptosyl-kdo2-lipidA + ADP-L-glycero-D-manno-heptose → H+ + heptosyl-phospho-heptosyl-heptosyl-kdo2-lipidA + ADP in the cytoplasm. heptosyltransferase III (LPS core synthesis), encoded by waaQ [b3632].
- heptosyl-phospho-heptosyl-heptosyl-kdo2-lipidA + ATP → ADP + H+ + phospho-heptosyl-phospho-heptosyl-heptosyl-kdo2-lipidA in the cytoplasm. LPS heptose kinase II (LPS core synthesis), encoded by waaY [b3625].
- phospho-heptosyl-phospho-heptosyl-heptosyl-kdo2-lipidA + CMP-3-deoxy-D-manno-octulosonate → CMP + H+ + kdo-phospho-heptosyl-phospho-heptosyl-heptosyl-kdo2-lipidA in the cytoplasm. 3-deoxy-D-manno-octulosonic acid transferase III (LPS core biosynthesis), encoded by waaZ [b3624].
- dTDP-L-rhamnose + kdo-phospho-heptosyl-phospho-heptosyl-heptosyl-kdo2-lipidA → dTDP + inner core oligosaccharide lipid A (E coli) + H+ in the cytoplasm. rhamnosyltransferase I (LPS core biosynthesis), encoded by waaS [b3629].
- inner core oligosaccharide lipid A (E coli) + UDPglucose → glucosyl-inner core oligosaccharide lipid A + H+ + UDP in the cytoplasm. glucosyltransferase I (LPS core synthesis), encoded by waaG [b3631].
- glucosyl-inner core oligosaccharide lipid A + UDPglucose → H+ + UDP + galactosyl-glucosyl-inner core oligosaccharide lipid A in the cytoplasm. galactosyltransferase I (LPS core synthesis), encoded by waaB [b3628].
- galactosyl-glucosyl-inner core oligosaccharide lipid A + UDPglucose → H+ + glucosyl-galactosyl-glucosyl-inner core oligosaccharide lipid A + UDP in the cytoplasm. glucosyltransferase II (LPS core synthesis), encoded by waaO [b3627].
- UDPglucose + glucosyl-galactosyl-glucosyl-inner core oligosaccharide lipid A → H+ + UDP + glucosyl-glucosyl-galactosyl-glucosyl-inner core oligosaccharide lipid A in the cytoplasm. glucosyltransferase III (LPS core synthesis), encoded by waaJ [b3626].
- glucosyl-glucosyl-galactosyl-glucosyl-inner core oligosaccharide lipid A + ADP-L-glycero-D-manno-heptose → ADP + H+ + core oligosaccharide lipid A in the cytoplasm. heptosyltransferase IV (LPS core synthesis) (EC 2.4.1.56), encoded by waaU [b3623].
- core oligosaccharide lipid A [cytoplasm] + H2O [cytoplasm] + ATP [cytoplasm] → H+ [cytoplasm] + core oligosaccharide lipid A [periplasm] + ADP [cytoplasm] + Phosphate [cytoplasm]. core oligosaccharide lipid A transport via ABC system (periplasm), encoded by msbA [b0914].
- core oligosaccharide lipid A [periplasm] + H2O [cytoplasm] + ATP [cytoplasm] → H+ [cytoplasm] + core oligosaccharide lipid A [extracellular] + ADP [cytoplasm] + Phosphate [cytoplasm]. core oligosaccharide lipid A transport via ABC system (periplasm to extracellular), encoded by lptA [b3200] and lptB [b3201] and lptC [b3199] and lptF [b4261] and lptG [b4262].
- core oligosaccharide lipid A + Hexadecanoate (n-C16:0) + H+ → H2O + hepta-acylated core oligosaccharide lipid A (E. coli) in the extracellular. core oligosaccharide lipid A:hexadecanoate transferase (n-C16:0) (extracellular membrane), encoded by pagP [b0622].
- (O16 antigen)x4 undecaprenyl diphosphate + core oligosaccharide lipid A → Undecaprenyl diphosphate + H+ + (O16 antigen)x4 core oligosaccharide lipid A in the periplasm. O16 anitgen (x4) ligase (periplasm), encoded by waaL [b3622].
- (O16 antigen)x4 core oligosaccharide lipid A [periplasm] + H2O [cytoplasm] + ATP [cytoplasm] → H+ [cytoplasm] + (O16 antigen)x4 core oligosaccharide lipid A [extracellular] + ADP [cytoplasm] + Phosphate [cytoplasm]. O16 antigen (x4) core oligosaccharide lipid A transport via ABC system (periplasm to extracellular), encoded by lptA [b3200] and lptB [b3201] and lptC [b3199] and lptF [b4261] and lptG [b4262].
- KDO(2)-lipid (A) [cytoplasm] + H2O [cytoplasm] + ATP [cytoplasm] → H+ [cytoplasm] + KDO(2)-lipid (A) [periplasm] + ADP [cytoplasm] + Phosphate [cytoplasm]. lipid A transport via ABC system (periplasm), encoded by msbA [b0914].
- KDO(2)-lipid (A) [periplasm] + H2O [cytoplasm] + ATP [cytoplasm] → H+ [cytoplasm] + ADP [cytoplasm] + Phosphate [cytoplasm] + KDO(2)-lipid (A) [extracellular]. lipid A transport via ABC system (periplasm to extracellular), encoded by lptA [b3200] and lptB [b3201] and lptC [b3199] and lptF [b4261] and lptG [b4262].
- Hexadecanoate (n-C16:0) + H+ + KDO(2)-lipid (A) → H2O + hepta-acylated KDO(2)-lipid (A) in the extracellular. Lipid A:hexadecanoate transferase (n-C16:0) (extracellular membrane), encoded by pagP [b0622].
- phosphatidylethanolamine (dihexadec-9enoyl, n-C16:1) + KDO(2)-lipid (A) → phosphoethanolamine KDO(2)-lipid (A) + 1,2-Diacyl-sn-glycerol (dihexadec-9-enoyl, n-C16:1) in the periplasm. phosphoethanolamine transferase (c-C16:1), encoded by eptB [b3546].
- phosphoethanolamine KDO(2)-lipid (A) [periplasm] + H2O [cytoplasm] + ATP [cytoplasm] → H+ [cytoplasm] + ADP [cytoplasm] + phosphoethanolamine KDO(2)-lipid (A) [extracellular] + Phosphate [cytoplasm]. phosphoethanolamine lipid A transport via ABC system (periplasm to extracellular), encoded by lptA [b3200] and lptB [b3201] and lptC [b3199] and lptF [b4261] and lptG [b4262].
- KDO(2)-lipid (A) + phosphatidylethanolamine (dioctadec-11-enoyl, n-C18:1) → 1,2-Diacyl-sn-glycerol (dioctadec-11-enoyl, n-C18:1) + phosphoethanolamine KDO(2)-lipid (A) in the periplasm. phosphoethanolamine transferase (c-C16:1), encoded by eptB [b3546].
- cis-hexadec-9-enoyl-[acyl-carrier protein] (n-C16:1) + KDO(2)-lipid IV(A) → acyl carrier protein + KDO(2)-lipid IV(A) with palmitoleoyl in the cytoplasm. Endotoxin Synthesis (palmitoleoyl ACP), encoded by lpxP [b2378].
- Myristoyl-ACP (n-C14:0ACP) + KDO(2)-lipid IV(A) with palmitoleoyl → acyl carrier protein + cold adapted KDO(2)-lipid (A) in the cytoplasm. Endotoxin Synthesis (myristoyl transferase), encoded by lpxM [b1855].
- cold adapted KDO(2)-lipid (A) [cytoplasm] + H2O [cytoplasm] + ATP [cytoplasm] → H+ [cytoplasm] + cold adapted KDO(2)-lipid (A) [periplasm] + ADP [cytoplasm] + Phosphate [cytoplasm]. lipid (cold) A transport via ABC system (periplasm), encoded by msbA [b0914].
- cold adapted KDO(2)-lipid (A) [periplasm] + H2O [cytoplasm] + ATP [cytoplasm] → H+ [cytoplasm] + cold adapted KDO(2)-lipid (A) [extracellular] + ADP [cytoplasm] + Phosphate [cytoplasm]. cold lipid A transport via ABC system (periplasm to extracellular), encoded by lptA [b3200] and lptB [b3201] and lptC [b3199] and lptF [b4261] and lptG [b4262].
- Acetyl-CoA + rhamanosyl-N-acetylglucosamyl-undecaprenyl diphosphate → CoA + O-acetyl-rhamanosyl-N-acetylglucosamyl-undecaprenyl diphosphate in the cytoplasm. rhamanosyl-N-acetylglucosamyl-undecaprenyl diphosphate O-acetyltransferase (LPS O16 antigen biosynthesis), encoded by wbbJ [b2033].
- O-acetyl-rhamanosyl-N-acetylglucosamyl-undecaprenyl diphosphate + UDPglucose → H+ + glucosyl-O-acetyl-rhamanosyl-N-acetylglucosamyl-undecaprenyl diphosphate + UDP in the cytoplasm. glucosyltransferase I (LPS O16 antigen biosynthesis), encoded by wbbK [b2032].
- UDP-D-galacto-1,4-furanose + glucosyl-O-acetyl-rhamanosyl-N-acetylglucosamyl-undecaprenyl diphosphate → H+ + galactofuranosyl-glucosyl-O-acetyl-rhamanosyl-N-acetylglucosamyl-undecaprenyl diphosphate + UDP in the cytoplasm. galactofuranosyltransferase (LPS O16 antigen biosynthesis), encoded by wbbI [b2034].
- UDPglucose + galactofuranosyl-glucosyl-O-acetyl-rhamanosyl-N-acetylglucosamyl-undecaprenyl diphosphate → H+ + UDP + O16 antigen undecaprenyl diphosphate in the cytoplasm. glucosyltransferase II (LPS O16 antigen biosynthesis), no gene assigned.
- O16 antigen undecaprenyl diphosphate [cytoplasm] → O16 antigen undecaprenyl diphosphate [periplasm]. O16 antigen (flippase, cytoplasm to periplasm), encoded by rfbX [b2037].
- 2 O16 antigen undecaprenyl diphosphate → (O16 antigen)x2 undecaprenyl diphosphate + Undecaprenyl diphosphate + H+ in the periplasm. O16 antigen polymerase (periplasm), encoded by wbbH [b2035] and wzzB [b2027].
- (O16 antigen)x2 undecaprenyl diphosphate + O16 antigen undecaprenyl diphosphate → Undecaprenyl diphosphate + (O16 antigen)x3 undecaprenyl diphosphate + H+ in the periplasm. O16 antigen polymerase (periplasm), encoded by wbbH [b2035] and wzzB [b2027].
- (O16 antigen)x3 undecaprenyl diphosphate + O16 antigen undecaprenyl diphosphate → Undecaprenyl diphosphate + (O16 antigen)x4 undecaprenyl diphosphate + H+ in the periplasm. O16 antigen polymerase (periplasm), encoded by wbbH [b2035] and wzzB [b2027].
- Sedoheptulose 7-phosphate → D-Glycero-D-manno-heptose 7-phosphate in the cytoplasm. sedoheptulose 7-phosphate isomerase (EC 5.3.1.28), encoded by gmhA [b0222].
- D-Glycero-D-manno-heptose 7-phosphate + ATP → ADP + H+ + D-Glycero-D-manno-heptose 1,7-bisphosphate in the cytoplasm. D-glycero-D-manno-heptose 7-phosphate kinase, encoded by hldE [b3052].
- D-Glycero-D-manno-heptose 1,7-bisphosphate + H2O → D-Glycero-D-manno-heptose 1-phosphate + Phosphate in the cytoplasm. D-glycero-D-manno-heptose 1,7-bisphosphate phosphatase, encoded by gmhB [b0200].
- D-Glycero-D-manno-heptose 1-phosphate + ATP + H+ → Diphosphate + ADP-D-glycero-D-manno-heptose in the cytoplasm. D-glycero-D-manno-hepose 1-phosphate adenyltransferase (EC 2.7.7.70), encoded by hldE [b3052].
- ADP-D-glycero-D-manno-heptose → ADP-L-glycero-D-manno-heptose in the cytoplasm. ADP-D-glycero-D-manno-heptose epimerase (EC 5.1.3.20), encoded by rfaD [b3619].
- NAD+ + UDP-D-glucuronate → NADH + UDP-4-keto-pyranose + CO2 in the cytoplasm. UDP-glucuronate C-4'' decarboxylase (EC 1.1.1.305), encoded by arnA [b2255].
- UDP-4-keto-pyranose + L-Glutamate ⇌ uridine 5''-diphospho-{beta}-4-deoxy-4-amino-L-arabinose + 2-Oxoglutarate in the cytoplasm. UDP-4''-ketopentose:UDP-4-amino-4-deoxy-L-arabinose aminotransferase (EC 2.6.1.87), encoded by arnB [b2253].
- uridine 5''-diphospho-{beta}-4-deoxy-4-amino-L-arabinose + 10-Formyltetrahydrofolate → 5,6,7,8-Tetrahydrofolate + H+ + uridine 5''-diphospho-{beta}-4-deoxy-4-formamido-L-arabinose in the cytoplasm. UDP-L-Ara4N formyltransferase (EC 2.1.2.13), encoded by arnA [b2255].

Genes: lptA, lptB, lptC, lptF, lptG, rfaD, lpxT, msbA, waaL, wzyE, wzzE, wzxE, lpxL, lpxM, lpxP, waaB, waaG, waaO, waaJ, hldE, gmhB, waaP, waaY, waaC, waaF, waaQ, waaU, kdsB, kdsC, kdsA, arnT, pagP, lpxB, waaA, waaZ, wbbH, wzzB, wbbJ, rfbX, wbbI, wbbK, eptB, waaS, gmhA, lpxK, lpxD, acpP, lpxA, arnA, arnB, lpxC, arnE, arnF, arnD, arnC, lpxH